AspWSBS2006 (maureencarey/paradigm): Aminosugars metabolism
Organism: an organism or community that the file does not name
3 reactions and 4 genes.
The model file names no subsystems; reactions are grouped by the subsystem or pathway that their identifiers have in BiGG, VMH, KEGG or MetaCyc, so a group may be only a fragment of its pathway.

1. UDP N acetylglucosamine 4 epimerase (UAG4E), EC 5.1.3.2, 5.1.3.7
   UDP-N-acetyl-D-glucosamine -> UDP N acetyl D galactosamine  (cytoplasm)
   Genes: A8A55_0662-t41_1-p1

2. N acetylglucosamine 6 phosphate synthase (ACGAM6PS), EC 2.3.1.4
   Acetyl-CoA + D-Glucosamine 6-phosphate -> N-Acetyl-D-glucosamine 6-phosphate + CoA + H+  (cytoplasm)
   Genes: A8A55_0515-t41_1-p1 or A8A55_0516

3. Phosphoacetylglucosamine mutase (ACGAMPM), EC 5.4.2.3
   N-Acetyl-D-glucosamine 6-phosphate -> N-Acetyl-D-glucosamine 1-phosphate  (cytoplasm)
   Genes: A8A55_0762-t41_1-p1